Vitamin B6 metabolism in Streptococcus gordonii str. Challis substr. CH1
Subsystem of AGORA 1.03 Streptococcus gordonii str. Challis substr. CH1, a genome-scale metabolic model of Streptococcus gordonii str. Challis substr. CH1. It holds 7 reactions and 6 genes.

1. 4-Hydroxy-L-threonine synthase (4HTHRS), EC 4.2.3, 4.2.3.1
   Water + O-Phospho-4-hydroxy-L-threonine -> 4-Hydroxy-L-threonine + hydrogenphosphate  (cytosol)
   Genes: g.1638.peg.224

2. Erythrose 4-phosphate dehydrogenase (E4PD), EC 1.2.1.72
   D-Erythrose 4-phosphate + Water + Nicotinamide adenine dinucleotide <-> 4-Phospho-D-erythronate + 2 proton + Nicotinamide adenine dinucleotide - reduced  (cytosol)
   Genes: 467705.8.peg.206

3. Pyridoxamine Kinase (PYDAMK), EC 2.7.1.35
   ATP + Pyridoxamine -> ADP + proton + Pyridoxamine 5-phosphate  (cytosol)
   Genes: g.1638.peg.2029 or g.1638.peg.1293

4. Pyridoxal Kinase (PYDXK), EC 2.7.1.35
   ATP + Pyridoxal -> ADP + proton + Pyridoxal 5-phosphate  (cytosol)
   Genes: 467705.8.peg.407 or 467705.8.peg.926

5. Pyridoxine Kinase (PYDXNK), EC 2.7.1.35
   ATP + Pyridoxine -> ADP + proton + Pyridoxine 5-phosphate  (cytosol)
   Genes: g.1638.peg.2029 or g.1638.peg.1293

6. Pyridoxine 5-Phosphate Oxidase (PDX5PO)
   O2 + Pyridoxine 5-phosphate -> Hydrogen peroxide + Pyridoxal 5-phosphate  (cytosol)

7. pyridoxine 5-phosphate oxidase (anaerboic (PDX5PO2)
   Nicotinamide adenine dinucleotide + Pyridoxine 5-phosphate -> proton + Nicotinamide adenine dinucleotide - reduced + Pyridoxal 5-phosphate  (cytosol)